L-methionine biosynthesis I in Marinithermus hydrothermalis
Subsystem of 186192.0 (lanl/friendlyNets), a genome-scale metabolic model of Marinithermus hydrothermalis. It holds 3 reactions.
The model file names no subsystems; reactions are grouped by the subsystem or pathway that their identifiers have in BiGG, VMH, KEGG or MetaCyc, so a group may be only a fragment of its pathway.

1. rxn42332_c0
   (2R)-2-azaniumyl-4-{[(2R)-2-azaniumyl-2-carboxylatoethyl]sulfanyl}butanoate -> Homocysteine + Dehydroalanine  (cytosol)

2. rxn41492_c0
   Dehydroalanine -> 2-iminiopropanoate  (cytosol)

3. rxn44493_c0
   H2O + 2-iminiopropanoate -> NH3 + Pyruvate  (cytosol)